Biosynthesis of secondary metabolites - Cydia strobilella (spruce-seed moth) (part 2 of 2)
KEGG pathway cstb01110
Organism: Cydia strobilella (spruce-seed moth) (Eukaryotes > Animals > Insects > Lepidoptera)
Genes are placed on KEGG's reference pathway by orthology. The organism may not use every step.

## Further reactions
- Phosphatidate <=> CDP-diacylglycerol. CTP + Phosphatidate <=> Diphosphate + CDP-diacylglycerol (R01799, EC 2.7.7.41). Catalysed by phosphatidate cytidylyltransferase: Cds (134743158).
- Phosphatidylcholine <=> Phosphatidate. Phosphatidylcholine + H2O <=> Phosphatidate + Choline (R01310, EC 3.1.4.4). Catalysed by phospholipase D1/2: Pld; phospholipase D3/4: 134744579.
- Phosphatidate <=> 1-Acyl-sn-glycerol 3-phosphate. Phosphatidate + CoA <=> 1-Acyl-sn-glycerol 3-phosphate + Acyl-CoA (R02241, EC 2.3.1.51). Catalysed by lysophosphatidate acyltransferase: 134753969, 134753971, Agpat1 (134754781); lysocardiolipin and lysophospholipid acyltransferase: 134744627; lysophospholipid acyltransferase 1/2: oys (134744150); lysophosphatidic acid acyltransferase / lysophosphatidylinositol acyltransferase: 134743103.
- 1,2-Diacyl-sn-glycerol <=> Phosphatidate. ATP + 1,2-Diacyl-sn-glycerol <=> ADP + Phosphatidate (R02240, EC 2.7.1.107). Catalysed by diacylglycerol kinase (ATP): rdgA (134741613), Dgkepsilon (134744153), Dgk (134752804), 134754152, 134755335.
- Links Triacylglycerol and 1,2-Diacyl-sn-glycerol. Triacylglycerol + CoA <=> 1,2-Diacyl-sn-glycerol + Acyl-CoA (R02251, EC 2.3.1.20). Catalysed by diacylglycerol O-acyltransferase 1: mdy (134740627).
- Phosphatidylcholine <=> (9Z,12Z,15Z)-Octadecatrienoic acid. Phosphatidylcholine + H2O <=> 1-Acyl-sn-glycero-3-phosphocholine + (9Z,12Z,15Z)-Octadecatrienoic acid (R07859, EC 3.1.1.4). Catalysed by secretory phospholipase A2: GXIVsPLA2 (134746611), 134746837, 134750413, 134752300, 134755371; phospholipase B1, membrane-associated: 134743478; calcium-independent phospholipase A2: 134745656, iPLA2-VIA (134745657).
- Phosphatidylethanolamine <=> 1,2-Diacyl-sn-glycerol. Phosphatidylethanolamine + H2O <=> 1,2-Diacyl-sn-glycerol + Ethanolamine phosphate (R02052, EC 3.1.4.62). Catalysed by sphingomyelin synthase / ceramide phosphoethanolamine synthase / phosphatidylethanolamine phospholipase C: 134741525; ceramide phosphoethanolamine synthase / phosphatidylethanolamine phospholipase C: SMSr (134743227).
- Phosphatidylethanolamine <=> 1,2-Diacyl-sn-glycerol. CDP-ethanolamine + 1,2-Diacyl-sn-glycerol <=> CMP + Phosphatidylethanolamine (R02057, EC 2.7.8.1). Catalysed by ethanolaminephosphotransferase: 134747718, 134750856, 134751157; choline/ethanolamine phosphotransferase: bbc (134741526).
- ADP <=> ATP. ATP + NDP <=> ADP + Nucleoside triphosphate (R00331, EC 2.7.4.6). Catalysed by nucleoside-diphosphate kinase: 134746405, awd (134754020), nmdyn-D7 (134755779), 134756205.
- L-Ornithine <=> L-Glutamate 5-semialdehyde. L-Ornithine + 2-Oxoglutarate <=> L-Glutamate 5-semialdehyde + L-Glutamate (R00667, EC 2.6.1.13). Catalysed by ornithine--oxo-acid transaminase: Oat (134755597).
- L-Glutamate 5-semialdehyde <=> L-Glutamyl 5-phosphate. L-Glutamate 5-semialdehyde + Orthophosphate + NADP+ <=> L-Glutamyl 5-phosphate + NADPH + H+ (R03313, EC 1.2.1.41). Catalysed by delta-1-pyrroline-5-carboxylate synthetase: P5CS.
- S-Adenosylmethioninamine + Putrescine <=> Spermidine. S-Adenosylmethioninamine + Putrescine <=> 5'-Methylthioadenosine + Spermidine (R01920, EC 2.5.1.16). Catalysed by spermidine synthase: SpdS (134743098).
- sn-Glycerol 3-phosphate <=> Glycerone phosphate. sn-Glycerol 3-phosphate + NAD+ <=> Glycerone phosphate + NADH + H+ (R00842, EC 1.1.1.8). Catalysed by glycerol-3-phosphate dehydrogenase (NAD+): Gpdh1 (134743766).
- sn-Glycerol 3-phosphate <=> Glycerone phosphate. sn-Glycerol 3-phosphate + FAD <=> Glycerone phosphate + FADH2 (R00848, EC 1.1.5.3). Catalysed by glycerol-3-phosphate dehydrogenase: Gpo1 (134740784).
- sn-Glycerol 3-phosphate <=> 1-Acyl-sn-glycerol 3-phosphate. sn-Glycerol 3-phosphate + Acyl-CoA <=> 1-Acyl-sn-glycerol 3-phosphate + CoA (R00851, EC 2.3.1.15). Catalysed by glycerol-3-phosphate O-acyltransferase 1/2: mino (134750481); glycerol-3-phosphate O-acyltransferase 3/4: Gpat4 (134751998).
- D-Ribulose 5-phosphate <=> D-Xylulose 5-phosphate (R01529, EC 5.1.3.1). Catalysed by ribulose-phosphate 3-epimerase: Rpe (134743626).
- 4-Hydroxy-3-polyprenylbenzoate <=> 3,4-Dihydroxy-5-polyprenylbenzoate. 4-Hydroxy-3-polyprenylbenzoate + 2 Reduced [2Fe-2S] ferredoxin + Oxygen + 2 H+ <=> 3,4-Dihydroxy-5-polyprenylbenzoate + 2 Oxidized [2Fe-2S] ferredoxin + H2O (R08770, EC 1.14.15.45). Catalysed by 4-hydroxy-3-polyprenylbenzoate 5-hydroxylase / 2-methoxy-6-polyprenylphenol 4-hydroxylase: Coq6 (134748303).
- 3,4-Dihydroxy-5-polyprenylbenzoate <=> 3-Methoxy-4-hydroxy-5-polyprenylbenzoate. 3,4-Dihydroxy-5-polyprenylbenzoate + S-Adenosyl-L-methionine <=> 3-Methoxy-4-hydroxy-5-polyprenylbenzoate + S-Adenosyl-L-homocysteine (R08771, EC 2.1.1.114). Catalysed by polyprenyldihydroxybenzoate methyltransferase / 3-demethylubiquinol 3-O-methyltransferase: Coq3 (134744986).
- 3-Methoxy-4-hydroxy-5-polyprenylbenzoate <=> 2-Polyprenyl-6-methoxyphenol. 3-Methoxy-4-hydroxy-5-polyprenylbenzoate <=> 2-Polyprenyl-6-methoxyphenol + CO2 (R08772, EC 4.1.1.130). Catalysed by 4-hydroxy-3-methoxy-5-polyprenylbenzoate decarboxylase: Coq4 (134749018).
- 2-Polyprenyl-6-methoxyphenol <=> 2-Polyprenyl-6-methoxy-1,4-benzoquinone. 2-Polyprenyl-6-methoxyphenol + Oxygen <=> 2-Polyprenyl-6-methoxy-1,4-benzoquinone + H2O (R08773, EC 1.14.13.-). Catalysed by 4-hydroxy-3-polyprenylbenzoate 5-hydroxylase / 2-methoxy-6-polyprenylphenol 4-hydroxylase: Coq6.
- 2-Polyprenyl-6-methoxy-1,4-benzoquinone <=> 2-Polyprenyl-3-methyl-6-methoxy-1,4-benzoquinone. 2-Polyprenyl-6-methoxy-1,4-benzoquinone + S-Adenosyl-L-methionine <=> 2-Polyprenyl-3-methyl-6-methoxy-1,4-benzoquinone + S-Adenosyl-L-homocysteine (R08774). Catalysed by 2-methoxy-6-polyprenyl-1,4-benzoquinol methylase: Coq5.
- 2-Polyprenyl-3-methyl-5-hydroxy-6-methoxy-1,4-benzoquinone <=> Ubiquinone. 2-Polyprenyl-3-methyl-5-hydroxy-6-methoxy-1,4-benzoquinone + S-Adenosyl-L-methionine <=> Ubiquinone + S-Adenosyl-L-homocysteine (R08781, EC 2.1.1.64). Catalysed by polyprenyldihydroxybenzoate methyltransferase / 3-demethylubiquinol 3-O-methyltransferase: Coq3.
- 2-Polyprenyl-3-methyl-6-methoxy-1,4-benzoquinone <=> 2-Polyprenyl-3-methyl-5-hydroxy-6-methoxy-1,4-benzoquinone. 2-Polyprenyl-3-methyl-6-methoxy-1,4-benzoquinone + NADH + Oxygen <=> 2-Polyprenyl-3-methyl-5-hydroxy-6-methoxy-1,4-benzoquinone + NAD+ + H2O (R13408, EC 1.14.13.253). Catalysed by 3-demethoxyubiquinone 3-hydroxylase (NADH): Coq7 (134755685).
- D-Fructose 6-phosphate <=> D-Fructose 1,6-bisphosphate. ATP + D-Fructose 6-phosphate <=> ADP + D-Fructose 1,6-bisphosphate (R00756, EC 2.7.1.11). Catalysed by 6-phosphofructokinase 1: Pfk (134755841).
- D-Fructose 1,6-bisphosphate <=> Glycerone phosphate + D-Glyceraldehyde 3-phosphate (R01068, EC 4.1.2.13). Catalysed by fructose-bisphosphate aldolase, class I: 134749873, Ald1 (134750161).
- D-Glyceraldehyde 3-phosphate <=> Glycerone phosphate (R01015, EC 5.3.1.1). Catalysed by triosephosphate isomerase (TIM): Tpi (134754416).
- D-Glyceraldehyde 3-phosphate <=> 3-Phospho-D-glyceroyl phosphate. D-Glyceraldehyde 3-phosphate + Orthophosphate + NAD+ <=> 3-Phospho-D-glyceroyl phosphate + NADH + H+ (R01061, EC 1.2.1.12). Catalysed by glyceraldehyde 3-phosphate dehydrogenase (phosphorylating): 134746719.
- D-Glyceraldehyde 3-phosphate + D-Fructose 6-phosphate <=> D-Erythrose 4-phosphate + D-Xylulose 5-phosphate. D-Fructose 6-phosphate + D-Glyceraldehyde 3-phosphate <=> D-Erythrose 4-phosphate + D-Xylulose 5-phosphate (R01067, EC 2.2.1.1). Catalysed by transketolase: 134745965.
- D-Glyceraldehyde 3-phosphate + Sedoheptulose 7-phosphate <=> D-Xylulose 5-phosphate + D-Ribose 5-phosphate. Sedoheptulose 7-phosphate + D-Glyceraldehyde 3-phosphate <=> D-Ribose 5-phosphate + D-Xylulose 5-phosphate (R01641, EC 2.2.1.1). Catalysed by transketolase: 134745965.
- D-Ribose 5-phosphate <=> 5-Phospho-alpha-D-ribose 1-diphosphate. ATP + D-Ribose 5-phosphate <=> AMP + 5-Phospho-alpha-D-ribose 1-diphosphate (R01049, EC 2.7.6.1). Catalysed by ribose-phosphate pyrophosphokinase: Prps (134748963), 134749141.
- D-Ribose 5-phosphate <=> D-Ribulose 5-phosphate (R01056, EC 5.3.1.6). Catalysed by ribose 5-phosphate isomerase A: Rpi (134741398).
- D-Glyceraldehyde 3-phosphate + Sedoheptulose 7-phosphate <=> D-Erythrose 4-phosphate + D-Fructose 6-phosphate. Sedoheptulose 7-phosphate + D-Glyceraldehyde 3-phosphate <=> D-Erythrose 4-phosphate + D-Fructose 6-phosphate (R08575, EC 2.2.1.2). Catalysed by transaldolase: Taldo (134741539).
- D-Fructose 6-phosphate <=> D-Fructose 1,6-bisphosphate. D-Fructose 1,6-bisphosphate + H2O <=> D-Fructose 6-phosphate + Orthophosphate (R00762, EC 3.1.3.11). Catalysed by fructose-1,6-bisphosphatase I: fbp (134748914).
- L-2-Aminoadipate <=> 2-Oxoadipate. L-2-Aminoadipate + 2-Oxoglutarate <=> 2-Oxoadipate + L-Glutamate (R01939, EC 2.6.1.39). Catalysed by kynurenine/2-aminoadipate aminotransferase: 134754735.
- 2-Oxoadipate <=> Glutaryl-CoA. 2-Oxoadipate + CoA + NAD+ <=> Glutaryl-CoA + CO2 + NADH + H+ (R01933, EC 1.2.1.-). Catalysed by dihydrolipoyl dehydrogenase: DLDH; 2-oxoglutarate dehydrogenase E2 component (dihydrolipoamide succinyltransferase): 134748508, 134752230; 2-oxoadipate dehydrogenase E1 component: 134753374.
- Glutaryl-CoA <=> Crotonoyl-CoA. Glutaryl-CoA + Electron-transferring flavoprotein <=> Crotonoyl-CoA + Reduced electron-transferring flavoprotein + CO2 (R02488, EC 1.3.8.6). Catalysed by glutaryl-CoA dehydrogenase: 134746053.
- L-2-Aminoadipate 6-semialdehyde <=> N6-(L-1,3-Dicarboxypropyl)-L-lysine. N6-(L-1,3-Dicarboxypropyl)-L-lysine + NAD+ + H2O <=> L-Glutamate + L-2-Aminoadipate 6-semialdehyde + NADH + H+ (R02313, EC 1.5.1.9). Catalysed by alpha-aminoadipic semialdehyde synthase: LKRSDH (134744773).
- N6-(L-1,3-Dicarboxypropyl)-L-lysine <=> L-Lysine. N6-(L-1,3-Dicarboxypropyl)-L-lysine + NADP+ + H2O <=> L-Lysine + 2-Oxoglutarate + NADPH + H+ (R00716, EC 1.5.1.8). Catalysed by alpha-aminoadipic semialdehyde synthase: LKRSDH.
- L-2-Aminoadipate <=> L-2-Aminoadipate 6-semialdehyde. L-2-Aminoadipate 6-semialdehyde + NAD+ + H2O <=> L-2-Aminoadipate + NADH + H+ (R03102, EC 1.2.1.31). Catalysed by aldehyde dehydrogenase family 7 member A1: Aldh7A1.
- L-2-Aminoadipate <=> L-2-Aminoadipate 6-semialdehyde. L-2-Aminoadipate 6-semialdehyde + NADP+ + H2O <=> L-2-Aminoadipate + NADPH + H+ (R03103, EC 1.2.1.31). Catalysed by aldehyde dehydrogenase family 7 member A1: Aldh7A1.
- Cephalosporin C <=> (7R)-7-(5-Carboxy-5-oxopentanoyl)aminocephalosporinate. Cephalosporin C + H2O + Oxygen <=> (7R)-7-(5-Carboxy-5-oxopentanoyl)aminocephalosporinate + Ammonia + Hydrogen peroxide (R07400, EC 1.4.3.3). Catalysed by D-amino-acid oxidase: Daao2 (134749104).
- S-Adenosyl-L-methionine <=> S-Adenosylmethioninamine. S-Adenosyl-L-methionine + H+ <=> S-Adenosylmethioninamine + CO2 (R00178, EC 4.1.1.50). Catalysed by S-adenosylmethionine decarboxylase: SamDC (134746819).
- L-Arginine <=> Urea + L-Ornithine. L-Arginine + H2O <=> L-Ornithine + Urea (R00551, EC 3.5.3.1). Catalysed by arginase: arg (134753967).
- L-Arginine <=> L-Citrulline. 2 L-Arginine + 4 Oxygen + 3 NADPH + 3 H+ <=> 2 Nitric oxide + 2 L-Citrulline + 3 NADP+ + 4 H2O (R00557, EC 1.14.13.39). Catalysed by nitric-oxide synthase, brain: 134742438, 134742442.
- Isocitrate <=> 2-Oxoglutarate. Isocitrate + NAD+ <=> 2-Oxoglutarate + CO2 + NADH + H+ (R00709, EC 1.1.1.41). Catalysed by isocitrate dehydrogenase (NAD+): Idh3a (134748926), Idh3b (134750578), Idh3g (134753529).
- Isocitrate <=> Oxalosuccinate. Isocitrate + NADP+ <=> Oxalosuccinate + NADPH + H+ (R01899, EC 1.1.1.42). Catalysed by isocitrate dehydrogenase: Idh (134742481), 134754882.
- Oxalosuccinate <=> 2-Oxoglutarate. Oxalosuccinate <=> 2-Oxoglutarate + CO2 (R00268, EC 1.1.1.42). Catalysed by isocitrate dehydrogenase: Idh, 134754882.
- (S)-Malate <=> Fumarate. (S)-Malate <=> Fumarate + H2O (R01082, EC 4.2.1.2). Catalysed by fumarate hydratase, class II: 134747774.
- D-Glucose 1-phosphate <=> alpha-D-Glucose 6-phosphate (R00959, EC 5.4.2.2). Catalysed by phosphoglucomutase: Pgm1 (134746792); phosphoglucomutase / phosphopentomutase: Pgm2a (134745992).
- alpha-D-Glucose 6-phosphate <=> beta-D-Glucose 6-phosphate (R02739, EC 5.1.3.15, 5.3.1.9). Catalysed by glucose-6-phosphate 1-epimerase: 134755701; glucose-6-phosphate isomerase: Pgi (134750855).
- beta-D-Glucose 6-phosphate <=> D-Glucono-1,5-lactone 6-phosphate. beta-D-Glucose 6-phosphate + NADP+ <=> D-Glucono-1,5-lactone 6-phosphate + NADPH + H+ (R02736, EC 1.1.1.363, 1.1.1.49). Catalysed by glucose-6-phosphate 1-dehydrogenase: Zw (134740559).
- D-Glucono-1,5-lactone 6-phosphate <=> 6-Phospho-D-gluconate. D-Glucono-1,5-lactone 6-phosphate + H2O <=> 6-Phospho-D-gluconate (R02035, EC 3.1.1.31). Catalysed by 6-phosphogluconolactonase: 6pgl (134753528).
- 6-Phospho-D-gluconate <=> D-Ribulose 5-phosphate. 6-Phospho-D-gluconate + NADP+ <=> D-Ribulose 5-phosphate + CO2 + NADPH + H+ (R01528, EC 1.1.1.44). Catalysed by 6-phosphogluconate dehydrogenase: Pgd (134754315).
- 6-Phospho-D-gluconate <=> D-Ribulose 5-phosphate. 6-Phospho-D-gluconate + NAD+ <=> D-Ribulose 5-phosphate + CO2 + NADH + H+ (R10221, EC 1.1.1.343). Catalysed by 6-phosphogluconate dehydrogenase: Pgd.
- beta-D-Glucose 6-phosphate <=> D-Glucono-1,5-lactone 6-phosphate. beta-D-Glucose 6-phosphate + NAD+ <=> D-Glucono-1,5-lactone 6-phosphate + NADH + H+ (R10907, EC 1.1.1.363). Catalysed by glucose-6-phosphate 1-dehydrogenase: Zw.
- alpha-D-Glucose 6-phosphate <=> beta-D-Fructose 6-phosphate (R02740, EC 5.3.1.9). Catalysed by glucose-6-phosphate isomerase: Pgi.
- alpha-D-Glucose 6-phosphate <=> D-Fructose 6-phosphate (R13199, EC 5.3.1.9). Catalysed by glucose-6-phosphate isomerase: Pgi.
- D-Glucose 1-phosphate <=> D-Glucose 6-phosphate (R08639, EC 5.4.2.2). Catalysed by phosphoglucomutase: Pgm1.
- D-Glucose 6-phosphate <=> D-Glucose. ATP + D-Glucose <=> ADP + D-Glucose 6-phosphate (R00299, EC 2.7.1.1). Catalysed by hexokinase: Hex-A (134744611), 134751371.
- D-Glucose <=> D-Glucono-1,5-lactone. D-Glucose + Quinone <=> D-Glucono-1,5-lactone + Hydroquinone (R00305, EC 1.1.5.9). Catalysed by glucose 1-dehydrogenase (FAD, quinone): Gld (134750064), 134750110, 134750351.
- D-Glucono-1,5-lactone <=> D-Gluconic acid. D-Glucono-1,5-lactone + H2O <=> D-Gluconic acid (R01519, EC 3.1.1.17). Catalysed by gluconolactonase: 134744848, 134744902, 134746865, 134756135.
- D-Glucose 6-phosphate <=> D-Glucose. D-Glucose 6-phosphate + H2O <=> D-Glucose + Orthophosphate (R00303, EC 3.1.3.9). Catalysed by glucose-6-phosphatase: G6P (134752675).
- D-Glucose 6-phosphate <=> D-Fructose 6-phosphate (R00771, EC 5.3.1.9). Catalysed by glucose-6-phosphate isomerase: Pgi.
- D-Glucose 6-phosphate <=> 1D-myo-Inositol 3-phosphate (R07324, EC 5.5.1.4). Catalysed by myo-inositol-1-phosphate synthase: Inos (134746851).
- 1D-myo-Inositol 3-phosphate <=> myo-Inositol. 1D-myo-Inositol 3-phosphate + H2O <=> myo-Inositol + Orthophosphate (R01187, EC 3.1.3.25). Catalysed by myo-inositol-1(or 4)-monophosphatase: 134744100.
- myo-Inositol <=> 2,4,6/3,5-Pentahydroxycyclohexanone. myo-Inositol + NAD+ <=> 2,4,6/3,5-Pentahydroxycyclohexanone + NADH + H+ (R01183, EC 1.1.1.18). Catalysed by myo-inositol 2-dehydrogenase / D-chiro-inositol 1-dehydrogenase: 134741530.
- Starch <=> D-Glucose 1-phosphate. Starch + Orthophosphate <=> Amylose + D-Glucose 1-phosphate (R02111, EC 2.4.1.1). Catalysed by glycogen phosphorylase: Glyp (134743544); glycogen debranching enzyme: 134741636, 134742695.
- Starch <=> Maltose + Dextrin. Starch <=> Dextrin + Maltose (R02112, EC 3.2.1.1). Catalysed by alpha-amylase: Amy (134745933), 134745934.
- Maltodextrin <=> Maltose. Maltodextrin + H2O <=> Maltose (R11262, EC 3.2.1.1). Catalysed by alpha-amylase: Amy, 134745934.
- alpha,alpha-Trehalose <=> D-Glucose. alpha,alpha-Trehalose + H2O <=> 2 D-Glucose (R00010, EC 3.2.1.28). Catalysed by alpha,alpha-trehalase: 134744126, Treh-2 (134751513).
- Succinate <=> Succinyl-CoA. GTP + Succinate + CoA <=> GDP + Orthophosphate + Succinyl-CoA (R00432, EC 6.2.1.4). Catalysed by succinyl-CoA synthetase alpha subunit: 134755825; succinyl-CoA synthetase beta subunit: ScsbetaG (134753960), ScsbetaA (134754861).
- Succinate <=> Succinyl-CoA. ITP + Succinate + CoA <=> IDP + Orthophosphate + Succinyl-CoA (R00727, EC 6.2.1.4). Catalysed by succinyl-CoA synthetase alpha subunit: 134755825; succinyl-CoA synthetase beta subunit: ScsbetaG, ScsbetaA.
- Succinate <=> Fumarate. Quinone + Succinate <=> Hydroquinone + Fumarate (R02164, EC 1.3.5.1). Catalysed by succinate dehydrogenase (ubiquinone) flavoprotein subunit: SdhA (134746582), 134754346; succinate dehydrogenase (ubiquinone) iron-sulfur subunit: 134744759, SdhB (134750636); succinate dehydrogenase (ubiquinone) membrane anchor subunit: SdhD (134748115).
- L-Threonine <=> Glycine. L-Threonine <=> Glycine + Acetaldehyde (R00751, EC 4.1.2.48). Catalysed by threonine aldolase: 134744113.
- L-Threonine <=> 2-Oxobutanoate. L-Threonine <=> 2-Oxobutanoate + Ammonia (R00996, EC 4.3.1.19). Catalysed by threonine dehydratase: 134748181, 134748307, 134748450, 134748663.
- Fe-coproporphyrin III <=> Coproporphyrin III. Fe-coproporphyrin III + 2 H+ <=> Coproporphyrin III + Fe2+ (R11329, EC 4.99.1.9). Catalysed by protoporphyrin/coproporphyrin ferrochelatase: FeCH.
- Aminofructose 6-phosphate <=> Iminoerythrose 4-phosphate. Aminofructose 6-phosphate + D-Ribose 5-phosphate <=> Iminoerythrose 4-phosphate + Sedoheptulose 7-phosphate (R06590, EC 2.2.1.1). Catalysed by transketolase: 134745965.
- AMP <=> ADP. ATP + AMP <=> 2 ADP (R00127, EC 2.7.4.3). Catalysed by adenylate kinase: 134740509, 134740896, 134740897, 134742898, 134753793, Ak2 (134756032); adenylate kinase: Ak6 (134755686).
- AMP <=> IMP. AMP + H2O <=> IMP + Ammonia (R00181, EC 3.5.4.6). Catalysed by AMP deaminase: 134748165.
- IMP <=> 1-(5'-Phosphoribosyl)-5-formamido-4-imidazolecarboxamide. IMP + H2O <=> 1-(5'-Phosphoribosyl)-5-formamido-4-imidazolecarboxamide (R01127, EC 3.5.4.10). Catalysed by phosphoribosylaminoimidazolecarboxamide formyltransferase / IMP cyclohydrolase: 134743624.
- IMP <=> Xanthosine 5'-phosphate. IMP + NAD+ + H2O <=> Xanthosine 5'-phosphate + NADH + H+ (R01130, EC 1.1.1.205). Catalysed by IMP dehydrogenase: ras (134741671).
- Xanthosine 5'-phosphate <=> Xanthosine. Xanthosine 5'-phosphate + H2O <=> Xanthosine + Orthophosphate (R02719, EC 3.1.3.5). Catalysed by 5'-nucleotidase: Nt5b (134744567), 134750922.
- Xanthosine <=> Xanthine. Xanthosine + Orthophosphate <=> Xanthine + alpha-D-Ribose 1-phosphate (R02297, EC 2.4.2.1). Catalysed by purine-nucleoside phosphorylase: 134745497.
- AMP <=> ADP. Nucleoside triphosphate + AMP <=> NDP + ADP (R00333, EC 2.7.4.10). Catalysed by nucleoside-triphosphate--adenylate kinase: Ak3 (134753889).
- L-Asparagine <=> L-Aspartate. L-Asparagine + H2O <=> L-Aspartate + Ammonia (R00485, EC 3.5.1.1). Catalysed by L-asparaginase / beta-aspartyl-peptidase: 134744309.
- Sulfate <=> Adenylyl sulfate. ATP + Sulfate <=> Diphosphate + Adenylyl sulfate (R00529, EC 2.7.7.4). Catalysed by 3'-phosphoadenosine 5'-phosphosulfate synthase: Papss (134743059).
- L-Asparagine <=> L-Aspartate. ATP + L-Aspartate + L-Glutamine + H2O <=> AMP + Diphosphate + L-Asparagine + L-Glutamate (R00578, EC 6.3.5.4). Catalysed by asparagine synthase (glutamine-hydrolysing): AsnS (134745006).
- N-Acetylornithine <=> L-Ornithine. N-Acetylornithine + H2O <=> Acetate + L-Ornithine (R00669, EC 3.5.1.14). Catalysed by aminoacylase: 134743068, 134743091, 134744623.
- (S)-Lactate <=> Pyruvate. (S)-Lactate + NAD+ <=> Pyruvate + NADH + H+ (R00703, EC 1.1.1.27). Catalysed by L-lactate dehydrogenase: Ldh (134754376).
- Ethanol <=> Acetaldehyde. Ethanol + NADP+ <=> Acetaldehyde + NADPH + H+ (R00746, EC 1.1.1.2). Catalysed by alcohol dehydrogenase (NADP+): 134748434.
- Ethanol <=> Acetaldehyde. Ethanol + NAD+ <=> Acetaldehyde + NADH + H+ (R00754, EC 1.1.1.1). Catalysed by S-(hydroxymethyl)glutathione dehydrogenase / alcohol dehydrogenase: Fdh (134745552).
- 5-Phosphoribosylamine <=> 5-Phospho-alpha-D-ribose 1-diphosphate. 5-Phosphoribosylamine + Diphosphate + L-Glutamate <=> L-Glutamine + 5-Phospho-alpha-D-ribose 1-diphosphate + H2O (R01072, EC 2.4.2.14). Catalysed by amidophosphoribosyltransferase: 134755232.
- L-Leucine <=> 4-Methyl-2-oxopentanoate. L-Leucine + 2-Oxoglutarate <=> 4-Methyl-2-oxopentanoate + L-Glutamate (R01090, EC 2.6.1.42). Catalysed by branched-chain amino acid aminotransferase: Bcat.
- Butanoyl-CoA <=> Crotonoyl-CoA. Butanoyl-CoA + FAD <=> FADH2 + Crotonoyl-CoA (R01175, EC 1.3.3.6, 1.3.8.1, 1.3.8.7). Catalysed by acyl-CoA oxidase: Acox3, 134741925, 134756073, 134756074, ACOX1, 134756086; butyryl-CoA dehydrogenase: Arc42 (134750194); acyl-CoA dehydrogenase: Mcad (134754350); short-chain 2-methylacyl-CoA dehydrogenase: Acade (134744618).
- alpha-D-Glucose <=> beta-D-Glucose (R01602, EC 5.1.3.3). Catalysed by aldose 1-epimerase: 134747217, 134747219, 134755023.
- beta-D-Glucose <=> beta-D-Glucose 6-phosphate. ATP + beta-D-Glucose <=> ADP + beta-D-Glucose 6-phosphate (R01600, EC 2.7.1.1). Catalysed by hexokinase: Hex-A, 134751371.
- beta-D-Glucose <=> beta-D-Glucose 6-phosphate. beta-D-Glucose + ADP <=> beta-D-Glucose 6-phosphate + AMP (R09086, EC 2.7.1.147). Catalysed by ADP-dependent glucokinase: 134747609.
- alpha-D-Glucose <=> alpha-D-Glucose 6-phosphate. ATP + alpha-D-Glucose <=> ADP + alpha-D-Glucose 6-phosphate (R01786, EC 2.7.1.1). Catalysed by hexokinase: Hex-A, 134751371.
- (S)-3-Hydroxybutanoyl-CoA <=> Acetoacetyl-CoA. (S)-3-Hydroxybutanoyl-CoA + NAD+ <=> Acetoacetyl-CoA + NADH + H+ (R01975, EC 1.1.1.35). Catalysed by 3-hydroxyacyl-CoA dehydrogenase: 3HCD (134746828), 134746829.
- 2-Hexaprenyl-3-methyl-5-hydroxy-6-methoxy-1,4-benzoquinone <=> Ubiquinone-6. 2-Hexaprenyl-3-methyl-5-hydroxy-6-methoxy-1,4-benzoquinone + S-Adenosyl-L-methionine <=> Ubiquinone-6 + S-Adenosyl-L-homocysteine (R02175, EC 2.1.1.64). Catalysed by polyprenyldihydroxybenzoate methyltransferase / 3-demethylubiquinol 3-O-methyltransferase: Coq3.
- Bilirubin <=> Bilirubin beta-diglucuronide. 2 UDP-glucuronate + Bilirubin <=> 2 UDP + Bilirubin beta-diglucuronide (R02389, EC 2.4.1.17). Catalysed by glucuronosyltransferase: 134742180, 134743957, 134743958, 134744274, 134745578, 134745579, 134745580, 134745619, 134745621, 134745622, 134746020, 134746082, UGT46A2 (134746094), 134746198, 134746289, 134747837, 134747838, UGT44A1 (134747839), 134747928, 134747929, Ugt2 (134748297), UGT47A1 (134748608), 134748903, 134748904, 134748910, 134750679, 134750793, UGT41A1 (134752295), 134755481, 134755748, 134755757.
- Bilirubin beta-diglucuronide <=> D-Urobilinogen. Bilirubin beta-diglucuronide + 2 H2O + 3 Reduced acceptor <=> D-Urobilinogen + 2 D-Glucuronate + 3 Acceptor (R04979, EC 3.2.1.31). Catalysed by beta-glucuronidase: 134746181.
- Bilirubin <=> Biliverdin. Bilirubin + NAD+ <=> Biliverdin + NADH + H+ (R02391, EC 1.3.1.24). Catalysed by biliverdin reductase / flavin reductase: 134748197.
- Bilirubin <=> Biliverdin. Bilirubin + NADP+ <=> Biliverdin + NADPH + H+ (R02393, EC 1.3.1.24). Catalysed by biliverdin reductase / flavin reductase: 134748197.
- Long-chain acyl-CoA <=> Long-chain alcohol. Long-chain acyl-CoA + 2 NADPH + 2 H+ <=> Long-chain alcohol + 2 NADP+ + CoA (R10104, EC 1.2.1.84). Catalysed by alcohol-forming fatty acyl-CoA reductase: 134742382, 134746221, 134750033, 134750613, 134753454, 134753506, 134753515, 134753554, 134753608, 134753625, 134753648, 134753649, 134753650, 134753662, 134753663, 134753677, 134753681, 134753683, 134753825, 134755288.
- (S)-3-Hydroxybutanoyl-CoA <=> Crotonoyl-CoA. (S)-3-Hydroxybutanoyl-CoA <=> Crotonoyl-CoA + H2O (R03026, EC 4.2.1.17). Catalysed by enoyl-CoA hydratase: Echs1 (134744131); enoyl-CoA hydratase / long-chain 3-hydroxyacyl-CoA dehydrogenase: Mtpalpha (134741050).
- (S)-2-Methylbutanoyl-CoA <=> 2-Methylbut-2-enoyl-CoA. (S)-2-Methylbutanoyl-CoA + Acceptor <=> 2-Methylbut-2-enoyl-CoA + Reduced acceptor (R03172, EC 1.3.8.1, 1.3.8.5, 1.3.8.7). Catalysed by butyryl-CoA dehydrogenase: Arc42; acyl-CoA dehydrogenase: Mcad; short-chain 2-methylacyl-CoA dehydrogenase: Acade.
- Links (S)-2-Methylbutanoyl-CoA and CoA. (S)-2-Methylbutanoyl-CoA + Enzyme N6-(dihydrolipoyl)lysine <=> CoA + [Dihydrolipoyllysine-residue (2-methylpropanoyl)transferase] S-(2-methylbutanoyl)dihydrolipoyllysine (R03174, EC 2.3.1.168). Catalysed by 2-oxoisovalerate dehydrogenase E2 component (dihydrolipoyl transacylase): Dbct (134742904).
- (2E,6E)-Farnesol <=> 2-trans,6-trans-Farnesal. (2E,6E)-Farnesol + NADP+ <=> 2-trans,6-trans-Farnesal + NADPH + H+ (R03264, EC 1.1.1.216). Catalysed by NADP+-dependent farnesol dehydrogenase: 134750389, 134750401.
- 5-Phosphoribosylamine <=> 5'-Phosphoribosylglycinamide. ATP + 5-Phosphoribosylamine + Glycine <=> ADP + Orthophosphate + 5'-Phosphoribosylglycinamide (R04144, EC 6.3.4.13). Catalysed by phosphoribosylamine--glycine ligase / phosphoribosylglycinamide formyltransferase / phosphoribosylformylglycinamidine cyclo-ligase: Gart (134746027).
- 5'-Phosphoribosylglycinamide <=> 5'-Phosphoribosyl-N-formylglycinamide. 10-Formyltetrahydrofolate + 5'-Phosphoribosylglycinamide <=> Tetrahydrofolate + 5'-Phosphoribosyl-N-formylglycinamide (R04325, EC 2.1.2.2). Catalysed by phosphoribosylamine--glycine ligase / phosphoribosylglycinamide formyltransferase / phosphoribosylformylglycinamidine cyclo-ligase: Gart.
- 5'-Phosphoribosyl-N-formylglycinamide <=> 2-(Formamido)-N1-(5'-phosphoribosyl)acetamidine. ATP + 5'-Phosphoribosyl-N-formylglycinamide + L-Glutamine + H2O <=> ADP + Orthophosphate + 2-(Formamido)-N1-(5'-phosphoribosyl)acetamidine + L-Glutamate (R04463, EC 6.3.5.3). Catalysed by phosphoribosylformylglycinamidine synthase: Pfas (134742995).
- 2-(Formamido)-N1-(5'-phosphoribosyl)acetamidine <=> Aminoimidazole ribotide. ATP + 2-(Formamido)-N1-(5'-phosphoribosyl)acetamidine <=> ADP + Orthophosphate + Aminoimidazole ribotide (R04208, EC 6.3.3.1). Catalysed by phosphoribosylamine--glycine ligase / phosphoribosylglycinamide formyltransferase / phosphoribosylformylglycinamidine cyclo-ligase: Gart.
- 1-(5-Phospho-D-ribosyl)-5-amino-4-imidazolecarboxylate <=> Aminoimidazole ribotide. 1-(5-Phospho-D-ribosyl)-5-amino-4-imidazolecarboxylate <=> Aminoimidazole ribotide + CO2 (R04209, EC 4.1.1.21). Catalysed by phosphoribosylaminoimidazole carboxylase / phosphoribosylaminoimidazole-succinocarboxamide synthase: Paics (134755173).
- 1-(5-Phospho-D-ribosyl)-5-amino-4-imidazolecarboxylate <=> 1-(5'-Phosphoribosyl)-5-amino-4-(N-succinocarboxamide)-imidazole. ATP + 1-(5-Phospho-D-ribosyl)-5-amino-4-imidazolecarboxylate + L-Aspartate <=> ADP + Orthophosphate + 1-(5'-Phosphoribosyl)-5-amino-4-(N-succinocarboxamide)-imidazole (R04591, EC 6.3.2.6). Catalysed by phosphoribosylaminoimidazole carboxylase / phosphoribosylaminoimidazole-succinocarboxamide synthase: Paics.
- 1-(5'-Phosphoribosyl)-5-amino-4-(N-succinocarboxamide)-imidazole <=> 1-(5'-Phosphoribosyl)-5-amino-4-imidazolecarboxamide. 1-(5'-Phosphoribosyl)-5-amino-4-(N-succinocarboxamide)-imidazole <=> Fumarate + 1-(5'-Phosphoribosyl)-5-amino-4-imidazolecarboxamide (R04559, EC 4.3.2.2). Catalysed by adenylosuccinate lyase: Adsl (134744397).
- 1-(5'-Phosphoribosyl)-5-amino-4-imidazolecarboxamide <=> 1-(5'-Phosphoribosyl)-5-formamido-4-imidazolecarboxamide. 10-Formyltetrahydrofolate + 1-(5'-Phosphoribosyl)-5-amino-4-imidazolecarboxamide <=> Tetrahydrofolate + 1-(5'-Phosphoribosyl)-5-formamido-4-imidazolecarboxamide (R04560, EC 2.1.2.3). Catalysed by phosphoribosylaminoimidazolecarboxamide formyltransferase / IMP cyclohydrolase: 134743624.
- (2S,3S)-3-Hydroxy-2-methylbutanoyl-CoA <=> 2-Methylacetoacetyl-CoA. (2S,3S)-3-Hydroxy-2-methylbutanoyl-CoA + NAD+ <=> 2-Methylacetoacetyl-CoA + NADH + H+ (R04203, EC 1.1.1.178, 1.1.1.35). Catalysed by 3-hydroxyacyl-CoA dehydrogenase: 3HCD, 134746829; 3-hydroxyacyl-CoA dehydrogenase / 3-hydroxy-2-methylbutyryl-CoA dehydrogenase: scu (134755095), 134755684.
- (2S,3S)-3-Hydroxy-2-methylbutanoyl-CoA <=> 2-Methylbut-2-enoyl-CoA. (2S,3S)-3-Hydroxy-2-methylbutanoyl-CoA <=> 2-Methylbut-2-enoyl-CoA + H2O (R04204, EC 4.2.1.17). Catalysed by enoyl-CoA hydratase: Echs1; enoyl-CoA hydratase / long-chain 3-hydroxyacyl-CoA dehydrogenase: Mtpalpha.
- Lathosterol <=> 7-Dehydrocholesterol. Lathosterol + 2 Ferrocytochrome b5 + Oxygen + 2 H+ <=> 7-Dehydrocholesterol + 2 Ferricytochrome b5 + 2 H2O (R07215, EC 1.14.19.20). Catalysed by Delta7-sterol 5-desaturase: 134743408.
- 1,7-Dimethylxanthine <=> 1,7-Dimethyluric acid. 1,7-Dimethylxanthine + Oxygen + H2O <=> 1,7-Dimethyluric acid + Hydrogen peroxide (R07977, EC 1.17.3.2). Catalysed by xanthine dehydrogenase/oxidase: 134740519, 134740859, ry (134742303), Xdh2 (134742312), 134747620, 134747623, 134747624, 134747628, 134747917, 134747956, 134748011, 134752261, 134754026.
- alpha-D-Glucose <=> alpha-D-Glucose 6-phosphate. alpha-D-Glucose + ADP <=> alpha-D-Glucose 6-phosphate + AMP (R09085, EC 2.7.1.147). Catalysed by ADP-dependent glucokinase: 134747609.
- Very-long-chain (3R)-3-hydroxyacyl-CoA <=> Very-long-chain 3-oxoacyl-CoA. Very-long-chain (3R)-3-hydroxyacyl-CoA + NADP+ <=> Very-long-chain 3-oxoacyl-CoA + NADPH + H+ (R10826, EC 1.1.1.330). Catalysed by 17beta-estradiol 17-dehydrogenase / very-long-chain 3-oxoacyl-CoA reductase: spidey (134750140).
- Very-long-chain (3R)-3-hydroxyacyl-CoA <=> Very-long-chain trans-2,3-dehydroacyl-CoA. Very-long-chain (3R)-3-hydroxyacyl-CoA <=> Very-long-chain trans-2,3-dehydroacyl-CoA + H2O (R10827, EC 4.2.1.134). Catalysed by very-long-chain (3R)-3-hydroxyacyl-CoA dehydratase: Hacd2 (134748966), Hacd1 (134754647), 134755632.
- Very-long-chain trans-2,3-dehydroacyl-CoA <=> Very-long-chain acyl-CoA. Very-long-chain acyl-CoA + NADP+ <=> Very-long-chain trans-2,3-dehydroacyl-CoA + NADPH + H+ (R10828, EC 1.3.1.93). Catalysed by very-long-chain enoyl-CoA reductase: Sc2 (134755820).
- UDP-glucose <=> D-Glucose 1-phosphate. UTP + D-Glucose 1-phosphate <=> Diphosphate + UDP-glucose (R00289, EC 2.7.7.9). Catalysed by UTP--glucose-1-phosphate uridylyltransferase: UGP (134748792).
- UDP-glucose <=> Amylose. UDP-glucose + Amylose <=> UDP + Amylose (R00292, EC 2.4.1.11). Catalysed by glycogen synthase: GlyS (134753622).
- D-Fructose <=> D-Fructose 6-phosphate. ATP + D-Fructose <=> ADP + D-Fructose 6-phosphate (R00760, EC 2.7.1.1). Catalysed by hexokinase: Hex-A, 134751371.
- Sucrose <=> D-Fructose. Sucrose + H2O <=> D-Fructose + D-Glucose (R00801, EC 3.2.1.20). Catalysed by alpha-glucosidase: 134740435, 134740484, 134740818, 134740819, 134740820, 134755403; lysosomal alpha-glucosidase: 134749130.
- UDP-glucose <=> alpha,alpha'-Trehalose 6-phosphate. UDP-glucose + alpha-D-Glucose 6-phosphate <=> UDP + alpha,alpha'-Trehalose 6-phosphate (R02737, EC 2.4.1.15). Catalysed by trehalose 6-phosphate synthase/phosphatase: Tps1 (134743551).
- alpha,alpha'-Trehalose 6-phosphate <=> alpha,alpha-Trehalose. alpha,alpha'-Trehalose 6-phosphate + H2O <=> alpha,alpha-Trehalose + Orthophosphate (R02778, EC 3.1.3.12). Catalysed by trehalose 6-phosphate synthase/phosphatase: Tps1.
- (S)-3-Methyl-2-oxopentanoic acid + Enzyme N6-(lipoyl)lysine <=> [Dihydrolipoyllysine-residue (2-methylpropanoyl)transferase] S-(2-methylbutanoyl)dihydrolipoyllysine + CO2 (R04225, EC 1.2.4.4). Catalysed by 2-oxoisovalerate dehydrogenase E1 component subunit alpha: BckdhA (134744830); 2-oxoisovalerate dehydrogenase E1 component subunit beta: BckdhB (134743699).
- Episterol + 2 Ferrocytochrome b5 + Oxygen + 2 H+ <=> 5,7,24(28)-Ergostatrienol + 2 Ferricytochrome b5 + 2 H2O (R07505). Catalysed by Delta7-sterol 5-desaturase: 134743408.
- Enzyme N6-(dihydrolipoyl)lysine + NAD+ <=> Enzyme N6-(lipoyl)lysine + NADH + H+ (R07618, EC 1.8.1.4). Catalysed by dihydrolipoyl dehydrogenase: DLDH.

## Other genes on the map
- 134745569: putative inositol monophosphatase 3 [K15759; EC 3.1.3.7]

## Modules complete in this genome
- C10-C20 isoprenoid biosynthesis, non-plant eukaryotes (M00367)
- C5 isoprenoid biosynthesis, mevalonate pathway (M00095)
- Heme biosynthesis, animals and fungi, glycine => heme (M00868)
